Pathway: Bacterial secretion system - Bifidobacterium breve DSM 20213 = JCM 1192
KEGG pathway bbrd03070
Organism: Bifidobacterium breve DSM 20213 = JCM 1192 (Prokaryotes > Bacteria > Actinomycetota > Bifidobacterium)
Genes are placed on KEGG's reference pathway by orthology. The organism may not use every step.
Class: Environmental Information Processing > Membrane transport

[Genes]
  BBBR_1731: preprotein translocase subunit SecE [K03073]
  BBBR_0946: preprotein translocase subunit SecG [K03075]
  BBBR_1620: preprotein translocase subunit SecY [K03076]
  BBBR_0965: conserved hypothetical protein [K03210]
  BBBR_1927: conserved hypothetical protein [K03217]
  BBBR_1177: preprotein translocase subunit SecA [K03070; EC 7.4.2.8]
  BBBR_0193: signal recognition particle-docking protein [K03110]
  BBBR_0322: signal recognition particle protein [K03106; EC 3.6.5.4]
  BBBR_1135: conserved hypothetical protein [K03205; EC 7.4.2.8]
